Lysine metabolism in Listeria monocytogenes
Subsystem of Listeria_monocytogenes_Finland_1988 (opencobra/cobratoolbox), a genome-scale metabolic model of Listeria monocytogenes. It holds 8 reactions and 7 genes.

1. Acetyl-L,L-diaminopimelate aminotransferase (ACEDIPIT)
   2-Oxoglutarate + N6-Acetyl-LL-2,6-diaminoheptanedioate ⇌ L-glutamate(1-) + N Acetyl L 2 amino 6 oxopimelate  (cytosol)
   Genes: 393127.9.peg.1020

2. N-acetyl-L,L-diaminopimelate deacetylase irreversible (DAPDAi)
   H2O + N6-Acetyl-LL-2,6-diaminoheptanedioate → acetate + LL-2,6-Diaminoheptanedioate  (cytosol)
   Genes: 393127.9.peg.1026

3. diaminopimelate epimerase (DAPE), EC 5.1.1.7
   LL-2,6-Diaminoheptanedioate ⇌ meso-2,6-Diaminoheptanedioate  (cytosol)
   Genes: 393127.9.peg.2039

4. diaminopimelate decarboxylase (DAPDC), EC 4.1.1.20
   H+ + meso-2,6-Diaminoheptanedioate → CO2 + L-lysinium(1+)  (cytosol)
   Genes: 393127.9.peg.1970

5. lysine decarboxylase (LYSDC), EC 4.1.1.18
   H+ + L-lysinium(1+) → CO2 + 1,5-Diaminopentane  (cytosol)
   Genes: 393127.9.peg.2665

6. dihydrodipicolinate synthase (DHDPS)
   pyruvate + L-Aspartate 4-semialdehyde → 2 H2O + H+ + 2,3-Dihydrodipicolinate  (cytosol)
   Genes: 393127.9.peg.1442

7. dihydrodipicolinate reductase (NADPH) (DHDPRy), EC 1.3.1.26
   H+ + NADPH + 2,3-Dihydrodipicolinate → NADP+ + 2,3,4,5-Tetrahydrodipicolinate  (cytosol)
   Genes: 393127.9.peg.1924

8. L-2-Amino-6-oxopimelate conversion to 2,3,4,5-Tetrahydrodipicolinate (spontaneous) (L2A6ODs)
   L-2-Amino-6-oxopimelate → H2O + H+ + 2,3,4,5-Tetrahydrodipicolinate  (cytosol)